Model Exported from COBRA Toolbox (hongzhonglu/yeast_GEM_multi_omics_analysis): Biosynthesis of unsaturated fatty acids
Organism: Saccharomyces cerevisiae S288C
37 reactions and 8 genes.

1. peroxisomal acyl-CoA thioesterase
   decanoyl-CoA + H2O -> CoA + decanoate + H+  (cytoplasm)
   Genes: TES1 [YJR019C]

2. peroxisomal acyl-CoA thioesterase
   H2O + lauroyl-CoA -> CoA + H+ + laurate  (cytoplasm)
   Genes: TES1 [YJR019C]

3. peroxisomal acyl-CoA thioesterase
   H2O + palmitoyl-CoA -> CoA + H+ + palmitate  (cytoplasm)
   Genes: TES1 [YJR019C]

4. peroxisomal acyl-CoA thioesterase
   H2O + myristoyl-CoA -> CoA + H+ + myristate  (cytoplasm)
   Genes: TES1 [YJR019C]

5. peroxisomal acyl-CoA thioesterase
   H2O + stearoyl-CoA -> CoA + H+ + stearate  (cytoplasm)
   Genes: TES1 [YJR019C]

6. peroxisomal acyl-CoA thioesterase
   H2O + octanoyl-CoA -> CoA + H+ + octanoate  (cytoplasm)
   Genes: TES1 [YJR019C]

7. enoyl-ACP reductase (butanoyl-ACP)
   H+ + NADPH + trans-but-2-enoyl-ACP -> NADP(+) + butanoyl-ACP  (cytoplasm)
   Genes: ETR1 [YBR026C]

8. enoyl-ACP reductase (hexanoyl-ACP)
   H+ + NADPH + trans-hex-2-enoyl-ACP -> NADP(+) + hexanoyl-ACP  (cytoplasm)
   Genes: ETR1 [YBR026C]

9. enoyl-ACP reductase (octanoyl-ACP)
   H+ + NADPH + trans-oct-2-enoyl-ACP -> NADP(+) + octanoyl-ACP  (cytoplasm)
   Genes: ETR1 [YBR026C]

10. elongase I (3-oxotetradecanoyl-CoA)
   lauroyl-CoA + malonyl-CoA + H+ -> CO2 + CoA + 3-oxotetradecanoyl-CoA  (cytoplasm)
   Genes: ELO1 [YJL196C]

11. B-ketoacyl-CoA reductase ((S)-3-hydroxytetradecanoyl-CoA)
   H+ + 3-oxotetradecanoyl-CoA + NADPH -> NADP(+) + (S)-3-hydroxytetradecanoyl-CoA  (cytoplasm)
   Genes: IFA38 [YBR159W]

12. B-hydroxyacyl-CoA dehydratase (trans-tetradec-2-enoyl-CoA)
   (S)-3-hydroxytetradecanoyl-CoA <-> H2O + trans-tetradec-2-enoyl-CoA  (cytoplasm)
   Genes: PHS1 [YJL097W]

13. elongase I (3-oxopalmitoyl-CoA)
   malonyl-CoA + H+ + myristoyl-CoA -> CO2 + CoA + 3-oxopalmitoyl-CoA  (cytoplasm)
   Genes: ELO1 [YJL196C]

14. B-ketoacyl-CoA reductase ((S)-3-hydroxypalmitoyl-CoA)
   H+ + 3-oxopalmitoyl-CoA + NADPH -> NADP(+) + (S)-3-hydroxypalmitoyl-CoA  (cytoplasm)
   Genes: IFA38 [YBR159W]

15. B-hydroxyacyl-CoA dehydratase (trans-hexadec-2-enoyl-CoA)
   (S)-3-hydroxypalmitoyl-CoA <-> H2O + trans-hexadec-2-enoyl-CoA  (cytoplasm)
   Genes: PHS1 [YJL097W]

16. elongase II (3-oxooctadecanoyl-CoA)
   malonyl-CoA + H+ + palmitoyl-CoA -> CO2 + CoA + 3-oxooctadecanoyl-CoA  (cytoplasm)
   Genes: ELO2 [YCR034W]

17. B-ketoacyl-CoA reductase (3-hydroxyoctadecanoyl-CoA)
   H+ + 3-oxooctadecanoyl-CoA + NADPH -> NADP(+) + 3-hydroxyoctadecanoyl-CoA  (cytoplasm)
   Genes: IFA38 [YBR159W]

18. B-hydroxyacyl-CoA dehydratase (trans-octadec-2-enoyl-CoA)
   3-hydroxyoctadecanoyl-CoA <-> H2O + trans-octadec-2-enoyl-CoA  (cytoplasm)
   Genes: PHS1 [YJL097W]

19. elongase II or III (3-oxoicosanoyl-CoA)
   malonyl-CoA + H+ + stearoyl-CoA -> CO2 + CoA + 3-oxoicosanoyl-CoA  (cytoplasm)
   Genes: ELO2 [YCR034W] or ELO3 [YLR372W]

20. B-ketoacyl-CoA reductase (3-hydroxyicosanoyl-CoA)
   H+ + 3-oxoicosanoyl-CoA + NADPH -> NADP(+) + 3-hydroxyicosanoyl-CoA  (cytoplasm)
   Genes: IFA38 [YBR159W]

21. B-hydroxyacyl-CoA dehydratase (trans-icos-2-enoyl-CoA)
   3-hydroxyicosanoyl-CoA <-> H2O + trans-icos-2-enoyl-CoA  (cytoplasm)
   Genes: PHS1 [YJL097W]

22. elongase II or III (3-oxodocosanoyl-CoA)
   malonyl-CoA + H+ + icosanoyl-CoA -> CO2 + CoA + 3-oxodocosanoyl-CoA  (cytoplasm)
   Genes: ELO2 [YCR034W] or ELO3 [YLR372W]

23. B-ketoacyl-CoA reductase (3-hydroxydocosanoyl-CoA)
   H+ + 3-oxodocosanoyl-CoA + NADPH -> NADP(+) + 3-hydroxydocosanoyl-CoA  (cytoplasm)
   Genes: IFA38 [YBR159W]

24. B-hydroxyacyl-CoA dehydratase (trans-docos-2-enoyl-CoA)
   3-hydroxydocosanoyl-CoA <-> H2O + trans-docos-2-enoyl-CoA  (cytoplasm)
   Genes: PHS1 [YJL097W]

25. elongase II or III (3-oxotetracosanoyl-CoA)
   malonyl-CoA + H+ + docosanoyl-CoA -> CO2 + CoA + 3-oxotetracosanoyl-CoA  (cytoplasm)
   Genes: ELO2 [YCR034W] or ELO3 [YLR372W]

26. B-ketoacyl-CoA reductase (3-hydroxytetracosanoyl-CoA)
   H+ + 3-oxotetracosanoyl-CoA + NADPH -> NADP(+) + 3-hydroxytetracosanoyl-CoA  (cytoplasm)
   Genes: IFA38 [YBR159W]
   Note: MetaNetX ID curated (PR #220)

27. B-hydroxyacyl-CoA dehydratase (trans-tetracos-2-enoyl-CoA)
   3-hydroxytetracosanoyl-CoA -> H2O + trans-tetracos-2-enoyl-CoA  (cytoplasm)
   Genes: PHS1 [YJL097W]
   Note: MetaNetX ID curated (PR #220) | rxnDirection curated (PR #227)

28. elongase III (3-oxohexacosanoyl-CoA)
   malonyl-CoA + H+ + tetracosanoyl-CoA -> CO2 + CoA + 3-oxohexacosanoyl-CoA  (cytoplasm)
   Genes: ELO3 [YLR372W]

29. B-ketoacyl-CoA reductase ((S)-3-hydroxyhexacosanoyl-CoA)
   H+ + 3-oxohexacosanoyl-CoA + NADPH -> NADP(+) + (S)-3-hydroxyhexacosanoyl-CoA  (cytoplasm)
   Genes: IFA38 [YBR159W]

30. B-hydroxyacyl-CoA dehydratase (trans-hexacos-2-enoyl-CoA)
   (S)-3-hydroxyhexacosanoyl-CoA <-> H2O + trans-hexacos-2-enoyl-CoA  (cytoplasm)
   Genes: PHS1 [YJL097W]

31. palmitoyl-CoA desaturase (n-C16:0CoA -> n-C16:1CoA), ER membrane
   H+ + palmitoyl-CoA + oxygen + NADH -> 2 H2O + palmitoleoyl-CoA(4-) + NAD  (cytoplasm)
   Genes: OLE1 [YGL055W]

32. stearoyl-CoA desaturase (n-C18:0CoA -> n-C18:1CoA), ER membrane
   H+ + stearoyl-CoA + oxygen + NADH -> 2 H2O + NAD + oleoyl-CoA  (cytoplasm)
   Genes: OLE1 [YGL055W]

33. peroxisomal acyl-CoA thioesterase (4:0)
   H2O + butanoyl-CoA -> CoA + 5 H+ + butyrate  (cytoplasm)
   Genes: TES1 [YJR019C]
   Note: model.S(608,926) curated (PR #222)

34. peroxisomal acyl-CoA thioesterase (6:0)
   H2O + hexanoyl-CoA -> CoA + 5 H+ + hexanoate  (cytoplasm)
   Genes: TES1 [YJR019C]
   Note: model.S(608,927) curated (PR #222)

35. peroxisomal acyl-CoA thioesterase (16:1)
   H2O + palmitoleoyl-CoA(4-) -> CoA + H+ + palmitoleate  (cytoplasm)
   Genes: TES1 [YJR019C]

36. peroxisomal acyl-CoA thioesterase (18:1)
   H2O + oleoyl-CoA -> CoA + H+ + oleate  (cytoplasm)
   Genes: TES1 [YJR019C]

37. palmitoyl-CoA hydrolase
   H2O + trans-2,cis-9-octadecadienoyl-CoA -> CoA + H+ + (9Z,12Z)-octadecadienoate  (cytoplasm)
   Note: metabolites observed in metabolomics data (PR #156)

Genes: TES1, ETR1, ELO1, ELO2, ELO3, IFA38, PHS1, OLE1